One subsystem of AGORA2 Escherichia coli M718, a genome-scale metabolic model of Escherichia coli M718, version 2.01: 29 reactions and 32 genes.

1. 4-amino-4-deoxychorismate synthase, EC 2.6.1.85
   chorismate + L-glutamine => 4-amino-4-deoxychorismate + L-glutamate  (cytosol)
   Genes: 656419.3.2536_22.peg or 656419.3.4325_21.peg

2. 4-aminobenzoate synthase, EC 4.1.3.38
   4-amino-4-deoxychorismate => 4-Aminobenzoate + H+ + Pyruvate  (cytosol)
   Genes: 656419.3.1440.peg

3. dihydropteroate synthase, EC 2.5.1.15
   2-Amino-4-hydroxy-6-hydroxymethyl-7,8-dihydropteridine + 4-Aminobenzoate => Dihydropteroate + H2O  (cytosol)
   Genes: (ECJG_RS06380 or WP_000764731.1) or WP_000445238.1

4. dihydrofolate synthase, EC 6.3.2.12
   ATP + Dihydropteroate + L-glutamate => ADP + 7,8-Dihydrofolate + H+ + phosphate  (cytosol)
   Genes: 656419.3.3091_11_19.peg

5. dihydrofolate reductase, EC 1.5.1.3
   7,8-Dihydrofolate + NADP+ <=> Folate + NADPH  (cytosol)
   Genes: ECJG_RS14395 or (WP_000624375.1 or ECJG_RS0124455)

6. Dihydrofolate Reductase, EC 1.5.1.3
   7,8-Dihydrofolate + H+ + NADPH <=> NADP+ + 5,6,7,8-Tetrahydrofolate  (cytosol)
   Genes: 656419.3.204_12.peg

7. 5-Formyltetrahydrofolate:L-glutamate N-formiminotransferase
   5-formyltetrahydrofolate(2-) + L-glutamate <=> H+ + N-Formyl-L-glutamate + 5,6,7,8-Tetrahydrofolate  (cytosol)
   Genes: ECJG_RS05905 or WP_000004459.1

8. TetrahydrofolateL-glutamate gamma-ligase (ADP-forming), EC 6.3.2.17
   ATP + L-glutamate + 5,6,7,8-Tetrahydrofolate => ADP + H+ + phosphate + Tetrahydrofolyl-[Glu](2)  (cytosol)
   Genes: 656419.3.3091_11_19.peg

9. Glutamate formiminotransferase (EC 2.1.2.5) @ Glutamate formyltransferase
   5-Formiminotetrahydrofolate + L-glutamate <=> N-Formimidoyl-L-glutamate + H+ + 5,6,7,8-Tetrahydrofolate  (cytosol)
   Genes: WP_000004459.1 or ECJG_RS05905

10. Glycine Cleavage System, EC 2.1.2.10
   Glycine + NAD+ + 5,6,7,8-Tetrahydrofolate => CO2 + 5,10-Methylenetetrahydrofolate + NADH + Ammonium  (cytosol)
   Genes: WP_001028609.1 or ECJG_RS10225

11. methylenetetrahydrofolate reductase NADPH2, EC 1.5.1.20
   5-Methyltetrahydrofolate + NADP+ <=> 2 H+ + 5,10-Methylenetetrahydrofolate + NADPH  (cytosol)
   Genes: WP_000007523.1 or ECJG_RS02400

12. Methylenetetrahydrofolate Dehydrogenase (NADP), EC 1.5.1.5
   5,10-Methylenetetrahydrofolate + NADP+ <=> 5,10-Methenyltetrahydrofolate + NADPH  (cytosol)
   Genes: ECJG_RS21025 and ECJG_RS21025

13. aminomethyltransferase
   5-formyltetrahydrofolate(2-) + H+ <=> H2O + 5,10-Methenyltetrahydrofolate  (cytosol)
   Genes: ECJG_RS10225 or WP_001028609.1

14. Methenyltetrahydrofolate Cyclohydrolase, EC 3.5.4.9
   H2O + 5,10-Methenyltetrahydrofolate <=> 10-Formyltetrahydrofolate + H+  (cytosol)
   Genes: ECJG_RS21025 and ECJG_RS21025

15. Folylpolyglutamate Synthetase (10Fthf), EC 6.3.2.17
   10-Formyltetrahydrofolate + ATP + 4 L-glutamate => 10-formyltetrahydrofolate-[Glu](5) + ADP + 3 H2O + H+ + phosphate  (cytosol)
   Genes: ECJG_RS11020 and ECJG_RS11020

16. formyltetrahydrofolate deformylase, EC 3.5.1.10
   10-Formyltetrahydrofolate + H2O => Formate + H+ + 5,6,7,8-Tetrahydrofolate  (cytosol)
   Genes: ECJG_RS17360 or WP_000555853.1

17. rxn03005
   N2-Formyl-N1-(5-phospho-D-ribosyl)glycinamide + 2 H+ + 5,6,7,8-Tetrahydrofolate <=> N1-(5-Phospho-D-ribosyl)glycinamide + H2O + 5,10-Methenyltetrahydrofolate  (cytosol)
   Genes: ECJG_RS10225 or WP_001028609.1

18. dihydropteroate synthase, EC 2.5.1.15
   2-Amino-4-hydroxy-6-hydroxymethyl-7,8-dihydropteridine diphosphate + 4-Aminobenzoate => Dihydropteroate + Diphosphate  (cytosol)
   Genes: 656419.3.4160.peg

19. alkaline phosphatase (Dihydroneopterin), EC 3.1.3.1
   7,8-dihydroneopterin 3-triphosphate(4-) + 3 H2O => Dihydroneopterin + 2 H+ + 3 phosphate  (cytosol)
   Genes: ECJG_RS21775 or WP_001312598.1

20. dihydroneopterin aldolase, EC 4.1.2.25
   Dihydroneopterin => 2-Amino-4-hydroxy-6-hydroxymethyl-7,8-dihydropteridine + glycolaldehyde  (cytosol)
   Genes: 656419.3.4027_7.peg

21. 2-amino-4-hydroxy-6-hydroxymethyldihydropteridine diphosphokinase, EC 2.7.6.3
   2-Amino-4-hydroxy-6-hydroxymethyl-7,8-dihydropteridine + ATP => 2-Amino-4-hydroxy-6-hydroxymethyl-7,8-dihydropteridine diphosphate + AMP + H+  (cytosol)
   Genes: 656419.3.310.peg

22. Meso-diaminopimelate D-dehydrogenase, EC 1.4.1.16
   meso-2,6-Diaminoheptanedioate + H2O + NADP+ <=> H+ + L-2-Amino-6-oxopimelate + NADPH + Ammonium  (cytosol)
   Genes: 656419.3.3665.peg

23. Dihydroneopterin triphosphate pyrophosphatase, EC 3.6.1.-
   7,8-dihydroneopterin 3-triphosphate(4-) + H2O => Dihydroneopterin monophosphate + H+ + Diphosphate  (cytosol)

24. Dihydroneopterin monophosphate dephosphorylase, EC 3.6.1.-
   Dihydroneopterin monophosphate + H2O => Dihydroneopterin + phosphate  (cytosol)

25. 5-Formethyltetrahydrofolate Cyclo-Ligase, EC 6.3.3.2
   5-formyltetrahydrofolate(2-) + ATP => ADP + 5,10-Methenyltetrahydrofolate + phosphate  (cytosol)
   Genes: ECJG_RS07985 or WP_001362275.1

26. GTP 7, 8-8, 9-Dihydrolase, EC 3.5.4.16
   GTP + H2O => Formamidopyrimidine nucleoside triphosphate  (cytosol)
   Genes: ECJG_RS11795 or (ECJG_RS03895 or WP_001065695.1)

27. Formamidopyrimidine Nucleoside Triphosphate 7, 8-8, 9-Dihydrolase, EC 3.5.4.16
   Formamidopyrimidine nucleoside triphosphate + H2O => 2,5-Diaminopyrimidine nucleoside triphosphate + Formate + H+  (cytosol)
   Genes: ECJG_RS11795 or (WP_001065695.1 or ECJG_RS03895)

28. GTP 7, 8-8, 9-Dihydrolase, EC 3.5.4.16
   2,5-Diaminopyrimidine nucleoside triphosphate => 2,5-Diamino-6-(5-triphosphoryl-3,4-trihydroxy-2-oxopentyl)- amino-4-oxopyrimidine  (cytosol)
   Genes: ECJG_RS11795 or (WP_001065695.1 or ECJG_RS03895)

29. 2-Amino-4-Hydroxy-6- (Erythro-1, 2, 3-Trihydroxypropyl) Dihydropteridine Triphosphate 7, 8-8, 9-Dihydrolase, EC 3.5.4.16
   7,8-dihydroneopterin 3-triphosphate(4-) + H2O => 2,5-Diamino-6-(5-triphosphoryl-3,4-trihydroxy-2-oxopentyl)- amino-4-oxopyrimidine  (cytosol)
   Genes: ECJG_RS11795 or (WP_001065695.1 or ECJG_RS03895)

Subsystem: Folate metabolism